MetaCyc:5-deoxystrigol biosynthesis in an organism or community that the file does not name
Subsystem of Model Exported from COBRA Toolbox (emilpaulitz/PCM), a genome-scale metabolic model of an organism or community that the file does not name. It holds 3 reactions and 3 genes.

1. beta-carotene 9-cis-all-trans isomerase, EC 5.2.1.14
   beta-Carotene ⇌ 9-cis-beta-Carotene  (chloroplast)
   Genes: At1g03055

2. 9-cis-beta-carotene:O2 oxidoreductase (9',10'-cleaving), EC 1.13.11.68
   O2, oxygen + 9-cis-beta-Carotene ⇌ 9-cis-10'-Apo-beta-carotenal + beta-Ionone  (chloroplast)
   Genes: At2g44990

3. 9-cis-10'-apo-beta-carotenal:O2 oxidoreductase (14,15-cleaving, carlactone-forming), EC 1.13.11.69
   2 O2, oxygen + 9-cis-10'-Apo-beta-carotenal ⇌ Carlactone + (2E,4E,6E)-7-Hydroxy-4-methylhepta-2,4,6-trienal  (chloroplast)
   Genes: At4g32810

Genes: At1g03055, At2g44990, At4g32810